Arginine and proline metabolism in an organism or community that the file does not name
Subsystem of SRR9206367.asm1 (Gibbons-Lab/2021_microbiome_course_data), a genome-scale metabolic model of an organism or community that the file does not name. It holds 26 reactions and 21 genes.
The model file names no subsystems; reactions are grouped by the subsystem or pathway that their identifiers have in BiGG, VMH, KEGG or MetaCyc, so a group may be only a fragment of its pathway.

- 4-Aminobutanoate + 2-Oxoglutarate → L-Glutamate + Succinic semialdehyde in the cytosol. 4-aminobutyrate transaminase (EC 2.6.1.19), encoded by k141_35_319.
- N2-Acetyl-L-ornithine + 2-Oxoglutarate ⇌ N-Acetyl-L-glutamate 5-semialdehyde + L-Glutamate in the cytosol. Acetylornithine transaminase (EC 2.6.1.11), encoded by k141_35_319 or k141_43_62.
- N-Acetyl-L-glutamate 5-semialdehyde + NADP+ + Phosphate ⇌ N-Acetyl-L-glutamyl 5-phosphate + H+ + NADPH in the cytosol. N-acetyl-g-glutamyl-phosphate reductase (EC 1.2.1.38), encoded by k141_35_347.
- ATP + L-Glutamate → ADP + L-Glutamate 5-phosphate in the cytosol. Glutamate 5-kinase (EC 2.7.2.11), encoded by k141_10_63 or k141_10_64.
- L-Glutamate 5-phosphate + H+ + NADPH → L-Glutamate 5-semialdehyde + NADP+ + Phosphate in the cytosol. Glutamate-5-semialdehyde dehydrogenase (EC 1.2.1.41), encoded by k141_10_63.
- L-Glutamate 5-semialdehyde → 1-Pyrroline-5-carboxylate + H2O + H+ in the cytosol. L-glutamate 5-semialdehyde dehydratase (spontaneous), spontaneous (no gene).
- 1-Pyrroline-5-carboxylate + 2 H+ + NADPH → NADP+ + L-Proline in the cytosol. Pyrroline-5-carboxylate reductase (EC 1.5.1.2), encoded by k141_23_166.
- Ornithine ⇌ Ammonium + L-Proline in the cytosol. Ornithine cyclodeaminase (EC 4.3.1.12), encoded by k141_35_339.
- 1-Pyrroline-5-carboxylate + 2 H+ + NADH → NAD+ + L-Proline in the cytosol. Pyrroline-5-carboxylate reductase(nadh) (EC 1.5.1.2, 1.5.99.8), encoded by k141_23_166.
- 2-Oxoglutarate + Ornithine ⇌ L-Glutamate 5-semialdehyde + L-Glutamate in the cytosol. Ornithine transaminase (EC 2.6.1.13), encoded by k141_35_319 or k141_43_62.
- L-Glutamate 5-phosphate + H+ + NADH → L-Glutamate 5-semialdehyde + NAD+ + Phosphate in the cytosol. Glutamate 5 semialdehyde dehydrogenase (EC 1.2.1.41), encoded by k141_10_63.
- N-Acetyl-L-glutamate + ATP → N-Acetyl-L-glutamyl 5-phosphate + ADP in the cytosol. Acetylglutamate kinase (EC 2.7.2.8), encoded by k141_35_317.
- N2-Acetyl-L-ornithine + H2O → Acetate + Ornithine in the cytosol. Acetylornithine deacetylase (EC 3.5.1.14, 3.5.1.16), encoded by k141_54_138.
- Carbamoyl phosphate + Ornithine ⇌ L-Citrulline + H+ + Phosphate in the cytosol. Ornithine carbamoyltransferase (EC 2.1.3.3), encoded by k141_1_187 or k141_35_318.
- L-Aspartate + ATP + L-Citrulline → AMP + N(omega)-(L-Arginino)succinate + H+ + Diphosphate in the cytosol. Argininosuccinate synthase (EC 6.3.4.5), encoded by k141_35_315 or k141_35_348.
- N(omega)-(L-Arginino)succinate ⇌ L-Arginine + Fumarate in the cytosol. Argininosuccinate lyase (EC 4.3.2.1), encoded by k141_35_315.
- L-Arginine + H+ → Agmatine + CO2 in the cytosol. Arginine decarboxylase (EC 4.1.1.19), encoded by k141_23_70.
- Agmatine + H2O → Putrescine + Urea in the cytosol. Agmatinase (EC 3.5.3.11), encoded by k141_1_42.
- 2-Oxoglutarate + Putrescine → 4-Aminobutanal + L-Glutamate in the cytosol. Putrescine Transaminase (EC 2.6.1.29, 2.6.1.82), encoded by k141_43_62.
- L-Arginine ⇌ D-Arginine in the cytosol. Arginine racemase, encoded by k141_61_40.
- H+ + Ornithine → CO2 + Putrescine in the cytosol. Ornithine Decarboxylase (EC 4.1.1.17), encoded by k141_23_70.
- H2O + L-Prolinylglycine → Glycine + L-Proline in the cytosol. Aminopeptidase (pro-gly), encoded by k141_53_13.
- 2 ATP + L-Glutamine + H2O + Bicarbonate → 2 ADP + Carbamoyl phosphate + L-Glutamate + 2 H+ + Phosphate in the cytosol. Carbamoyl-phosphate synthase (glutamine-hydrolysing) (EC 6.3.5.5), encoded by k141_1_179 or k141_1_180 or k141_1_187 or (k141_1_179 and k141_1_180).
- L 1 Pyrroline 3 hydroxy 5 carboxylate + 2 H+ + NADPH ⇌ Trans 4 Hydroxy L proline + NADP+ in the cytosol. L hydroxyproline reductase  NADP (EC 1.5.1.12, 1.5.1.2), no gene assigned.
- L 1 Pyrroline 3 hydroxy 5 carboxylate + 2 H2O + NAD+ → L erythro 4 Hydroxyglutamate + H+ + NADH in the cytosol. L-1-pyrroline-3-hydroxy-5-carboxylate dehydrogenase (EC 1.2.1.88, 1.5.1.12), no gene assigned.
- 2-Oxoglutarate + L erythro 4 Hydroxyglutamate → 4 Hydroxy 2 oxoglutarate + L-Glutamate in the cytosol. L erythro 4 Hydroxyglutamate2 oxoglutarate aminotransferase (EC 2.6.1.23), encoded by k141_1_66 or k141_42_24.